One subsystem of Model Exported from COBRA Toolbox (hongzhonglu/yeast_GEM_multi_omics_analysis), a genome-scale metabolic model of Saccharomyces cerevisiae S288C: 8 reactions and 5 genes.

1. aldehyde dehydrogenase (tryptophol, NAD)
   H+ + indol-3-ylacetaldehyde + NADH => NAD + tryptophol  (cytoplasm)
   Genes: ADH5 or SFA1 or ADH1

2. tyrosine transaminase
   3-(4-hydroxyphenyl)pyruvate + L-glutamate <=> 2-oxoglutarate + L-tyrosine  (cytoplasm)
   Genes: ARO8

3. tyrosine transaminase
   3-(4-hydroxyphenyl)pyruvate + L-glutamate => 2-oxoglutarate + L-tyrosine  (cytoplasm)
   Genes: AAT2

4. acid phosphatase / phosphotransferase
   H2O + O(4)-phospho-L-tyrosine => L-tyrosine + phosphate  (cytoplasm)

5. 4-Hydroxyphenylpyruvate:oxygen oxidoreductase (hydroxylating,decarboxylating)
   3-(4-hydroxyphenyl)pyruvate + oxygen => CO2 + homogentisate  (cytoplasm)

6. Homogentisate:oxygen 1,2-oxidoreductase (decyclizing)
   oxygen + homogentisate => H+ + 4-maleylacetoacetate  (cytoplasm)

7. 4-Maleylacetoacetate cis-trans-isomerase
   4-maleylacetoacetate => 4-fumarylacetoacetate  (cytoplasm)

8. 4-fumarylacetoacetate fumarylhydrolase
   H2O + 4-fumarylacetoacetate => fumarate + H+ + acetoacetate  (cytoplasm)

Subsystem: Tyrosine metabolism